Lactobacillus johnsonii strain LJ0 (Tjmoutinho/Lactobacillus), a genome-scale metabolic model of Lactobacillus johnsonii: subsystems with one or two reactions
The model file names no subsystems; reactions are grouped by the subsystem or pathway that their identifiers have in BiGG, VMH, KEGG or MetaCyc, so a group may be only a fragment of its pathway.

Limonene and pinene degradation
- H2O + NAD + trans-2-Methyl-5-isopropylhexa-2,5-dienal <-> NADH + 2 H+ + trans-2-Methyl-5-isopropylhexa-2,5-dienoic acid in the cytosol. trans-2-Methyl-5-isopropylhexa-2,5-dienal dehydrogenase (EC 1.2.1.-), encoded by 33959_._304_._peg_._1269.
- H2O + NAD + cis-2-Methyl-5-isopropylhexa-2,5-dienal <-> NADH + 2 H+ + cis-2-Methyl-5-isopropylhexa-2,5-dienoic acid in the cytosol. cis-2-Methyl-5-isopropylhexa-2,5-dienal dehydrogenase (EC 1.2.1.-), encoded by 33959_._304_._peg_._1269.

S-adenosyl-L-methionine cycle I
- S-Ribosylhomocysteine -> Homocysteine + 4-5-dihydroxy-2-3-pentanedione in the cytosol. S-ribosylhomocysteine lyase (EC 4.4.1.21), encoded by 33959_._304_._peg_._44.

Methane metabolism
- ATP + D-fructose-6-phosphate <-> ADP + H+ + D-fructose-1,6-bisphosphate in the cytosol. ATP:D-fructose-6-phosphate 1-phosphotransferase (EC 2.7.1.11), encoded by 33959_._304_._peg_._550 or (33959_._304_._peg_._180 or 33959_._304_._peg_._181).
- D-fructose-1,6-bisphosphate <-> Glycerone-phosphate + Glyceraldehyde3-phosphate in the cytosol. D-fructose-1,6-bisphosphate D-glyceraldehyde-3-phosphate-lyase (glycerone-phosphate-forming) (EC 4.1.2.13), encoded by 33959_._304_._peg_._1493.

Citrate cycle (TCA cycle)
- ATP + CoA + Citrate <-> ADP + Phosphate + Acetyl-CoA + Oxaloacetate in the cytosol. acetyl-CoA:oxaloacetate C-acetyltransferase [(pro-S)-carboxymethyl-forming, ADP-phosphorylating] (EC 2.3.3.8), encoded by 33959_._304_._peg_._1066.
- L-Malate <-> H2O + Fumarate in the cytosol. (S)-malate hydro-lyase (fumarate-forming) (EC 4.2.1.2), encoded by 33959_._304_._peg_._124.

(aminomethyl)phosphonate degradation
- H2O + PPi -> 2 Phosphate + H+ in the cytosol. diphosphate phosphohydrolase (EC 3.6.1.1), encoded by 33959_._304_._peg_._1303.

beta-Alanine metabolism
- H2O + N-Acetyl-beta-alanine <-> Acetate + beta-Alanine in the cytosol. N-Acetyl-beta-alanine amidohydrolase (EC 3.5.1.21), encoded by 33959_._304_._peg_._1134.

Phosphonate and phosphinate metabolism
- CTP + Ciliatine <-> PPi + H+ + CMPciliatine in the cytosol. CTP:ethanolamine-phosphate cytidylyltransferase (EC 2.7.7.14), encoded by 33959_._304_._peg_._1701.

Ascorbate and aldarate metabolism
- D-Mucic acid -> H2O + 5-Dehydro-4-deoxy-D-glucarate in the cytosol. galactarate hydro-lyase (5-dehydro-4-deoxy-D-glucarate-forming) (EC 4.2.1.42), encoded by 33959_._304_._peg_._510.
- Phosphate + H+ + GDP-L-galactose <-> GDP + L-Galactose 1-phosphate in the cytosol. rxn07493 (EC 2.7.7.-, 2.7.7.69), encoded by 33959_._304_._peg_._571.

Taurine and hypotaurine metabolism
- ATP + Acetate <-> ADP + Acetylphosphate in the cytosol. ATP:acetate phosphotransferase (EC 2.7.2.1, 2.7.2.15), encoded by 33959_._304_._peg_._1256 or 33959_._304_._peg_._228.
- Phosphate + Acetyl-CoA <-> CoA + Acetylphosphate in the cytosol. acetyl-CoA:phosphate acetyltransferase (EC 2.3.1.8), encoded by 33959_._304_._peg_._200.

pyruvate fermentation to opines
- H2O + NAD + beta-Alanopine <-> NADH + Pyruvate + H+ + beta-Alanine in the cytosol. N-(D-1-carboxyethyl)-beta-alanine:NAD+ oxidoreductase (beta-alanine-forming) (EC 1.5.1.26), encoded by 33959_._304_._peg_._859.

Phenylalanine metabolism
- NAD + CoA + Acetaldehyde <-> NADH + Acetyl-CoA + H+ in the cytosol. acetaldehyde:NAD+ oxidoreductase (CoA-acetylating) (EC 1.2.1.10), encoded by 33959_._304_._peg_._1254.
- L-Phenylalanine + H+ -> CO2 + Phenethylamine in the cytosol. L-phenylalanine carboxy-lyase (phenylethylamine-forming) (EC 4.1.1.28, 4.1.1.53), encoded by 33959_._304_._peg_._1391.

Fatty Acid Degradation
- 2 Acetyl-CoA <-> CoA + Acetoacetyl-CoA in the cytosol. Acetyl-CoA:acetyl-CoA C-acetyltransferase (EC 2.3.1.9), encoded by 33959_._304_._peg_._1672 or 33959_._304_._peg_._1672.
- NAD + 1-Alcohol <-> NADH + H+ + RCHO in the cytosol. primary_alcohol:NAD+ oxidoreductase (EC 1.1.1.1, 1.1.1.71), encoded by 33959_._304_._peg_._1254.

L-proline biosynthesis II (from arginine)
- H2O + 2 H+ + Citrulline <-> CO2 + NH3 + Ornithine in the cytosol. L-Citrulline N5-carbamoyldihydrolase (EC 3.5.1.20), encoded by 33959_._304_._peg_._1280 or 33959_._304_._peg_._131 or 33959_._304_._peg_._848.

poly(ribitol phosphate) wall teichoic acid biosynthesis I (B. subtilis)
- UDP-N-acetyl-D-mannosamine + Undecaprenyl diphospho N-acetyl-glucosamine <-> UDP + N-Acetyl-beta-D-mannosaminyl-1,4-N-acetyl-D- glucosaminyldiphosphoundecaprenol in the cytosol. UDP-N-acetyl-D-mannosamine:N-acetyl-beta-D-glucosaminyldiphosphoundecaprenol beta-1,4-N-acetylmannosaminyltransferase (EC 2.4.1.187), encoded by 33959_._304_._peg_._694.

Steroid biosynthesis
- S-Adenosyl-L-methionine + Cycloartenol <-> S-Adenosyl-homocysteine + H+ + 24-Methylenecycloartanol in the cytosol. rxn07312 (EC 2.1.1.41), encoded by 33959_._304_._peg_._860.
- S-Adenosyl-L-methionine + Zymosterol <-> S-Adenosyl-homocysteine + H+ + Fecosterol in the cytosol. S-Adenosyl-L-methionine:zymosterol C-methyltransferase (EC 2.1.1.41), encoded by 33959_._304_._peg_._860.

fructan biosynthesis
- 2 Sucrose <-> D-Glucose + 1F-beta-D-Fructosylsucrose in the cytosol. sucrose:sucrose 1'-beta-D-fructosyltransferase (EC 2.4.1.99), encoded by 33959_._304_._peg_._691.

glycerol degradation I
- Glycerol [cytosol] <-> Glycerol [extracellular]. glycerol transport in/out via diffusion reversible, encoded by 33959_._304_._peg_._1515.

citrate lyase activation
- ATP + Dephospho-CoA <-> Adenine + 2'-(5''-triphosphoribosyl)-3'-dephospho-CoA in the cytosol. ATP:3'-dephospho-CoA 5-triphosphoribosyltransferase (EC 2.4.2.52, 2.7.8.25), encoded by 33959_._304_._peg_._395.

Inositol phosphate metabolism
- ATP + Inositol 1,3,4,6-tetrakisphosphate <-> ADP + Inositol 1,3,4,5,6-pentakisphosphate in the cytosol. ATP:1D-myo-inositol-1,3,4,6-tetrakisphosphate 5-phosphotransferase (EC 2.7.1.140), encoded by 33959_._304_._peg_._1162.

Clavulanic acid biosynthesis
- L-Arginine + Glyceraldehyde3-phosphate <-> Phosphate + H+ + L-N2-(2-Carboxyethyl)arginine in the cytosol. rxn03762 (EC 2.5.1.66), encoded by 33959_._304_._peg_._282.

Riboflavin metabolism
- ATP + Riboflavin <-> ADP + FMN + H+ in the cytosol. ATP:riboflavin 5'-phosphotransferase (EC 2.7.1.26), encoded by 33959_._304_._peg_._885 and 33959_._304_._peg_._885.
- ATP + FMN -> PPi + FAD in the cytosol. ATP:FMN adenylyltransferase (EC 2.7.7.2), encoded by 33959_._304_._peg_._885 and 33959_._304_._peg_._885.

Carbon fixation in photosynthetic organisms
- Sedoheptulose 1,7-bisphosphate <-> Glycerone-phosphate + D-Erythrose4-phosphate in the cytosol. Sedoheptulose 1,7-bisphosphate D-glyceraldehyde-3-phosphate-lyase (EC 4.1.2.-, 4.1.2.13), encoded by 33959_._304_._peg_._1493.
- Phosphate + D-fructose-6-phosphate -> H2O + Acetylphosphate + D-Erythrose4-phosphate in the cytosol. D-fructose-6-phosphate D-erythrose-4-phosphate-lyase (adding phosphate; acetyl-phosphate-forming) (EC 4.1.2.22), encoded by 33959_._304_._peg_._831.

Synthesis and degradation of ketone bodies
- H2O + Acetyl-CoA + Acetoacetyl-CoA -> CoA + H+ + HMG-CoA in the cytosol. acetyl-CoA:acetoacetyl-CoA C-acetyltransferase (thioester-hydrolysing, carboxymethyl-forming) (EC 2.3.3.10, 4.1.3.5), encoded by 33959_._304_._peg_._1670.

Ether lipid metabolism
- CMP + 2 H+ + Plasmenylethanolamine <-> CDPethanolamine + 1-Alkenyl-2-acylglycerol in the cytosol. rxn07261 (EC 2.7.8.1), encoded by 33959_._304_._peg_._435.
- CDPethanolamine + 1-Alkyl-2-acylglycerol <-> CMP + 2 H+ + 1-Alkyl-2-acylglycerophosphoethanolamine in the cytosol. CDPethanolamine:1-alkyl-2-acylglycerol ethanolaminephosphotransferase (EC 2.7.8.1), encoded by 33959_._304_._peg_._435.

succinoglycan biosynthesis
- UDP-galactose + Undecaprenylphosphate <-> UMP + alpha-D-Galactosyl-diphosphoundecaprenol in the cytosol. UDP galactose:undecaprenyl-phosphate galactose phosphotransferase (EC 2.7.8.6), encoded by 33959_._304_._peg_._491.

Polycyclic aromatic hydrocarbon degradation
- H2O + NAD + 1-Hydroxy-2-naphthaldehyde <-> NADH + 2 H+ + 1-Hydroxy-2-naphthoate in the cytosol. rxn03921 (EC 1.2.1.-), encoded by 33959_._304_._peg_._1269.
- H2O + NAD + o-Formylbenzoic acid <-> NADH + 2 H+ + Phthalate in the cytosol. 2-formylbenzoate:NAD+ oxidoreductase (EC 1.2.1.78), encoded by 33959_._304_._peg_._1269.

Lysine degradation
- 2-Oxo-6-aminocaproate -> H2O + H+ + delta1-Piperideine-2-carboxylate in the cytosol. 6-Amino-2-oxohexanoate cyclation, no gene assigned.

Chloroalkane and chloroalkene degradation
- NAD + trans-3-Chloro-2-propene-1-ol <-> NADH + H+ + 3-Chloroallyl aldehyde in the cytosol. trans-3-Chloro-2-propene-1-ol:NAD+ oxidoreductase (EC 1.1.1.1), encoded by 33959_._304_._peg_._1254.
- NAD + cis-3-Chloro-2-propene-1-ol <-> NADH + H+ + cis-3-Chloroallyl aldehyde in the cytosol. cis-3-Chloro-2-propene-1-ol:NAD+ oxidoreductase (EC 1.1.1.1), encoded by 33959_._304_._peg_._1254.

Flavone and flavonol biosynthesis
- S-Adenosyl-L-methionine + Apigenin <-> S-Adenosyl-homocysteine + H+ + Acacetin in the cytosol. S-Adenosyl-L-methionine:5,7,4'-trihydroxyflavone 4'-O-methyltransferase (EC 2.1.1.75), encoded by 33959_._304_._peg_._904.

Butanoate metabolism
- ACTN <-> (S)-Acetoin in the cytosol. (R)-Acetoin racemase (EC 5.1.2.4), encoded by 33959_._304_._peg_._937.

rubber biosynthesis
- Isopentenyldiphosphate + Farnesyldiphosphate -> PPi + H+ + trans,trans,cis-Geranylgeranyl diphosphate in the cytosol. Farnesyl diphosphate:Isopentenyl diphosphate farnesyl cistransferase (EC 2.5.1.-), encoded by 33959_._304_._peg_._897.

Nitrogen metabolism
- H2O + NADP + Nitrite <-> NADPH + H+ + Nitrate in the cytosol. nitrite:NADP+ oxidoreductase (EC 1.7.1.2, 1.7.1.3), encoded by 33959_._304_._peg_._1799.

sophoraflavanone G biosynthesis
- DMAPP + Leachianone G <-> PPi + H+ + Sophoraflavanone G in the cytosol. dimethylallyl-diphosphate:leachianone-G 2''-dimethylallyltransferase (EC 2.5.1.71), encoded by 33959_._304_._peg_._1678.

heterolactic fermentation
- NAD + 6-Phospho-D-gluconate <-> NADH + CO2 + D-Ribulose5-phosphate in the cytosol. rxn11040 (EC 1.1.1.343, 1.1.1.44), encoded by 33959_._304_._peg_._1423.

ATP biosynthesis
- ADP [cytosol] + Phosphate [cytosol] + 4 H+ [extracellular] <-> H2O [cytosol] + ATP [cytosol] + 3 H+ [cytosol]. F(1)-ATPase (EC 3.6.3.14, 7.1.2.2), encoded by 33959_._304_._peg_._399 and 33959_._304_._peg_._400 and 33959_._304_._peg_._401 and 33959_._304_._peg_._402 and 33959_._304_._peg_._403.

D-Alanine metabolism
- L-Alanine <-> D-Alanine in the cytosol. alanine racemase (EC 5.1.1.1), encoded by 33959_._304_._peg_._61 or 33959_._304_._peg_._1598.
- ATP + 2 D-Alanine -> ADP + Phosphate + H+ + Ala-Ala in the cytosol. D-AlanineD-Alanine ligase (ADP-forming) (EC 6.3.2.4), no gene assigned.

Lipopolysaccharide biosynthesis
- CTP + KDO -> PPi + H+ + CMP-KDO in the cytosol. CTP:3-deoxy-D-manno-octulosonate cytidylyltransferase (EC 2.7.7.38), encoded by 33959_._304_._peg_._896.

superpathway of methylglyoxal degradation
- D-Lactate + Ubiquinone-8 -> Pyruvate + Ubiquinol-8 in the cytosol. D-lactate dehydrogenase (EC 1.1.-.-, 1.1.2.4, 1.1.5.-), encoded by 33959_._304_._peg_._1477.

aerobic respiration I (cytochrome c)
- NADH + H+ + Ubiquinone-8 -> NAD + Ubiquinol-8 in the cytosol. dihydronicotinamide adenine dinucleotide-coenzyme Q reductase (EC 1.6.5.2, 1.6.5.3, 1.6.5.9), encoded by 33959_._304_._peg_._1383.

dibenzothiophene desulfurization
- H2O + 2'-Hydroxybiphenyl-2-sulfinate <-> Sulfite + 2-Biphenylol in the cytosol. 2'-hydroxybiphenyl-2-sulfinate sulfohydrolase (EC 3.13.1.3), encoded by 33959_._304_._peg_._268.

lactose degradation II
- H2O + 3-Ketolactose <-> beta-D-Glucose + 3-Keto-beta-D-galactose in the cytosol. 3-Ketolactose galactohydrolase (EC 3.2.1.23), encoded by 33959_._304_._peg_._1552 or 33959_._304_._peg_._665.

Carotenoid biosynthesis
- Violaxanthin <-> Neoxanthin in the cytosol. violaxanthin-neoxanthin isomerase (epoxide-opening) (EC 5.3.99.9), encoded by 33959_._304_._peg_._1182 or 33959_._304_._peg_._701.
- 9'-cis-Neoxanthin <-> 9-cis-Violaxanthin in the cytosol. violaxanthin-neoxanthin isomerase (epoxide-opening) (EC 5.3.99.9), encoded by 33959_._304_._peg_._1182 or 33959_._304_._peg_._701.

Cyanoamino acid metabolism
- (Z)-Phenylacetaldehyde oxime <-> H2O + Benzyl cyanide in the cytosol. (Z)-phenylacetaldehyde-oxime hydro-lyase (EC 4.99.1.7), encoded by 33959_._304_._peg_._61.

ophiobolin F biosynthesis
- Isopentenyldiphosphate + Geranylgeranyl diphosphate -> PPi + H+ + pendp in the cytosol. geranylgeranyl-diphosphate:isopentenyl-diphosphate transtransferase (EC 2.5.1.81), encoded by 33959_._304_._peg_._1763.

Metabolism of xenobiotics by cytochrome P450
- NADH + H+ + Chloral hydrate <-> H2O + NAD + Trichloroethanol in the cytosol. Trichloroethanol:NAD+ oxidoreductase (EC 1.1.1.1), encoded by 33959_._304_._peg_._1254.

Glycosphingolipid biosynthesis - ganglio series
- CMP-N-acetylneuraminate + GM3 <-> CMP + H+ + GD3 in the cytosol. CMP-N-acetylneuraminate:alpha-N-acetylneuraminyl-2,3-beta-D-galactoside alpha-2,8-N-acetylneuraminyltransferase (EC 2.4.99.8), encoded by 33959_._304_._peg_._949.
- H2O + GM1 <-> Galactose + GM2 in the cytosol. D-Galactosyl-N-acetyl-D-galactosaminyl-(N-acetylneuraminyl)-D- galactosyl-D-glucosylceramide galactohydrolase (EC 3.2.1.23), encoded by 33959_._304_._peg_._1552 or 33959_._304_._peg_._665.

Benzoate degradation
- H+ + 4-Carboxymuconolactone -> CO2 + 3-oxoadipate-enol-lactone in the cytosol. 4-Carboxymuconolactone carboxy-lyase (EC 4.1.1.44), encoded by 33959_._304_._peg_._1020 or 33959_._304_._peg_._1021.
- H2O + NAD + CO2 + Quinol -> NADH + O2 + 2 H+ + 4-Hydroxybenzoate in the cytosol. 4-hydroxybenzoate,NADH:oxygen oxidoreductase (1-hydroxylating, decarboxylating) (EC 1.14.13.64), no gene assigned.

L-lysine biosynthesis V
- NADPH + H+ + N2-Acetyl-L-aminoadipyl-delta-phosphate -> NADP + Phosphate + N2-Acetyl-L-aminoadipate semialdehyde in the cytosol. rxn04658 (EC 1.2.1.-), encoded by 33959_._304_._peg_._1269.

Glycerolipid metabolism
- NAD + Glycerol <-> NADH + H+ + D-Glyceraldehyde in the cytosol. Glycerol:NAD+ oxidoreductase (EC 1.1.1.-, 1.1.1.1, 1.1.1.21), encoded by 33959_._304_._peg_._1254.

Drug metabolism - other enzymes
- H2O + H+ + 5'-Deoxy-5-fluorocytidine <-> NH3 + Doxifluridine in the cytosol. 5'-deoxy-5-fluorocytidine aminohydrolase (EC 3.5.4.5), encoded by 33959_._304_._peg_._1346 or 33959_._304_._peg_._952.

C5-Branched dibasic acid metabolism
- CO2 + 2-Oxobutyrate <-> H+ + Methyloxaloacetate in the cytosol. methyloxaloacetate carboxy-lyase (2-oxobutanoate-forming) (EC 4.1.1.3), encoded by 33959_._304_._peg_._1335.

sedoheptulose bisphosphate bypass
- ATP + Sedoheptulose7-phosphate <-> ADP + H+ + Sedoheptulose 1,7-bisphosphate in the cytosol. ATP:Sedoheptulose 7-phosphate 1-phosphotransferase (EC 2.7.1.11), encoded by 33959_._304_._peg_._550 or (33959_._304_._peg_._180 or 33959_._304_._peg_._181).

Glyoxylate and dicarboxylate metabolism
- H+ + Hydroxypyruvate <-> CO2 + Glycolaldehyde in the cytosol. hydroxypyruvate carboxy-lyase (glycolaldehyde-forming) (EC 4.1.1.40), encoded by 33959_._304_._peg_._1020 or 33959_._304_._peg_._1021.

pentose phosphate pathway (oxidative branch) I
- NADP + D-glucose-6-phosphate <-> NADPH + H+ + 6-phospho-D-glucono-1-5-lactone in the cytosol. D-glucose-6-phosphate:NADP+ 1-oxidoreductase (EC 1.1.1.363, 1.1.1.49), encoded by 33959_._304_._peg_._243.

superpathway of pentose and pentitol degradation
- D-Arabinonate <-> H2O + 2-Dehydro-3-deoxy-D-xylonate in the cytosol. D-Arabinonate hydro-lyase (EC 4.2.1.5), encoded by 33959_._304_._peg_._722.

Fatty acid biosynthesis
- ocdca + ACP -> H2O + Octadecanoyl-ACP in the cytosol. fatty-acyl-ACP hydrolase (EC 3.1.2.14), no gene assigned.
- CoA + CO2 + Acetoacetyl-ACP -> Acetyl-CoA + Malonyl-acyl-carrierprotein- in the cytosol. FabH (EC 2.3.1.180), no gene assigned.

L-isoleucine degradation I
- NAD + CoA + 3MOP -> NADH + CO2 + 2-Methylbutyryl-CoA in the cytosol. (S)-3-methyl-2-oxopentanoate:NAD+ 2-oxidoreductase (CoA-methylbutanoylating) (EC 1.2.1.-, 1.2.1.25), no gene assigned.

enterobacterial common antigen biosynthesis
- UDP-N-acetylglucosamine + Undecaprenylphosphate -> UMP + Undecaprenyl diphospho N-acetyl-glucosamine in the cytosol. UDP-N-acetyl-D-glucosamine:undecaprenyl-phosphate N-acetyl-D-glucosamine phosphotransferase (EC 2.7.8.33), no gene assigned.

L-leucine degradation I
- NAD + CoA + 4MOP -> NADH + CO2 + Isovaleryl-CoA in the cytosol. 4-methyl-2-oxopentanoate:NAD+ oxidoreductase (CoA-mehtylpropanoylating) (EC 1.2.1.25), no gene assigned.

glycine betaine biosynthesis IV (from glycine)
- S-Adenosyl-homocysteine + H+ + BET -> S-Adenosyl-L-methionine + Dimethylglycine in the cytosol. S-adenosyl-L-methionine:N,N-dimethylglycine N-methyltransferase (EC 2.1.1.-, 2.1.1.157, 2.1.1.161), no gene assigned.
- S-Adenosyl-homocysteine + H+ + Dimethylglycine -> S-Adenosyl-L-methionine + Sarcosine in the cytosol. S-adenosyl-L-methionine:sarcosine N-methyltransferase (EC 2.1.1.-, 2.1.1.156, 2.1.1.157), no gene assigned.